Path2Models BMID000000142095: Reactions with no subsystem
Organism: Lactobacillus helveticus R0052
7 reactions and 12 genes.

reaction | equation | compartment | EC | gene rule | PMID
MNXR56677_i: succinate:acceptor oxidoreductase | AH2 + fumarate(2-) ⇌ succinate(2-) + an oxidized electron acceptor | intracellular | 1.3.99.1 | R0052_07130 | -
MNXR1171_i: citrate oxaloacetate-lyase (forming acetate from the pro-S carboxymethyl group of citrate) | citrate ⇌ acetate + oxaloacetate | intracellular | 4.1.3.6 | R0052_07040 or R0052_07045 or R0052_07050 | -
MNXR15807_i: O3-acetyl-L-serine:thiosulfate 2-amino-2-carboxyethyltransferase (reducing, L-cysteine-forming) | H(+) + thioredoxin + trioxidosulfanidosulfate(1-) + O-acetyl-L-serine zwitterion ⇌ thioredoxin disulfide + acetate + L-cysteine zwitterion + HSO(3)(-) | intracellular | 2.5.1.47, 2.5.1.49, 4.2.99.8 | R0052_11200 | -
MNXR14767_i: Cystathionine L-homocysteine-lyase (deaminating) | H2O + cystathionine ⇌ homocysteine zwitterion + NH4(+) + pyruvate | intracellular | 4.4.1.8 | R0052_05865 or R0052_08005 or R0052_11205 | -
BIOMASS_REACTION | glycine + L-tyrosine zwitterion + L-aspartate(1-) + L-lysinium(1+) + L-threonine zwitterion + L-isoleucine zwitterion + L-leucine zwitterion + L-valine zwitterion + L-argininium(1+) + L-asparagine zwitterion + glutamate(1-) + L-glutamine zwitterion + L-proline + L-histidine zwitterion + L-alanine zwitterion + L-serine + L-cysteine zwitterion + L-methionine zwitterion + L-phenylalanine + L-tryptophan zwitterion + AMP + GMP(3-) + CMP + UMP(2-) + dAMP + dGMP(2-) + dCMP(2-) + dTMP + glycogen + ATP → ADP + phosphate + biomass | biomass | - | - | -
MNXR48675_i: biotin-carboxyl-carrier-protein:carbon-dioxide ligase (ADP-forming) | ATP + bicarbonate + Holo-[carboxylase] ⇌ Carboxybiotin-carboxyl-carrier protein + ADP + phosphate | intracellular | 6.3.4.14 | R0052_10995 or R0052_10985 or R0052_10990 or R0052_11005 | -
MNXR48676_i: Acetyl-CoA:carbon-dioxide ligase (ADP-forming) | acetyl-CoA(4-) + Carboxybiotin-carboxyl-carrier protein ⇌ malonyl-CoA(5-) + Holo-[carboxylase] | intracellular | 6.4.1.2 | R0052_10985 or R0052_10990 or R0052_10995 or R0052_11005 | -

Genes: R0052_07130, R0052_07040, R0052_07045, R0052_07050, R0052_10995, R0052_10985, R0052_10990, R0052_11005, R0052_11200, R0052_05865, R0052_08005, R0052_11205